Reactions with no subsystem in Staphylococcus aureus subsp. aureus str. Newman
Subsystem of 426430.24 (emmamglass/PATHGENN), a genome-scale metabolic model of Staphylococcus aureus subsp. aureus str. Newman. It holds 100 reactions and 125 genes.
The model names genes by KEGG entries, such as aprs:BI364_15345. These are probably homologs, not this organism's own genes.

1. N-acyl-L-homoserine-lactone lactonohydrolase (rxn14399_c), EC 3.1.1.81
   N-Acyl-L-homoserine lactone + H2O <=> N-Acyl-L-homoserine + H+  (cytosol)
   Genes: aprs:BI364_15345

2. glutathione-disulfide reductase (rxn34789_c), EC 1.8.1.7
   NADH + H+ + Oxidized glutathione <=> NAD + 2 GSH  (cytosol)
   Genes: llm:llmg_2331

3. Purine-Nucleoside:Phosphate Ribosyltransferase (rxn01684_c), EC 2.4.2.1
   Purine + Ribose 1-phosphate => Nebularine + Phosphate  (cytosol)
   Genes: sau:SA0131 or sau:SA1940

4. Aconitate Hydratase, Glyoxysome (rxn35518_c), EC 4.2.1.3
   Citrate <=> Isocitrate  (cytosol)
   Genes: sau:SA1184

5. Pled (rxn26310_c), EC 2.7.7.65
   2 GTP <=> cdiGMP + 2 PPi + 2 H+  (cytosol)
   Genes: gtl:EP073_00665 or rir:BN877_I1276 or wen:wHa_01880 or mzi:HWN40_09105 or emt:CPZ25_011810 or hmr:Hipma_0333 or apai:APAC_0499 or cad:Curi_c28900 or tjr:TherJR_1765 or mev:Metev_1159

6. Cyanoglycoside glucohydrolase (rxn32425_c), EC 3.2.1.21
   Cyanoglycoside + H2O <=> Cyanohydrin + D-Glucose  (cytosol)
   Genes: mfol:DXT68_14260

7. 6-Phospho-Beta-D-Glucosyl-(1->4)-D-Glucose 6-Phosphoglucohydrolase (rxn15078_c), EC 3.2.1.86
   cellobiose 6-phoshate + H2O <=> beta-D-Glucose + beta-D-Glucose 6-phosphate  (cytosol)
   Genes: sac:SACOL0251

8. menaquinol:O2 oxidoreductase (H+-transporting) (rxn16334_c), EC 1.10.3.12
   2 Menaquinol + O2 <=> 2 mql7 + 2 H2O  (cytosol)
   Genes: sau:SA0913 or sau:SA0910 or sau:SA0911 or sau:SA0912

9. Nitrite:(acceptor) oxidoreductase (rxn14173_c), EC 1.7.99.4
   Nitrite + 2 Cytochrome c3+ + H2O <=> 2 Cytochrome c2+ + Nitrate + 3 H+  (cytosol)
   Genes: sac:SACOL2395 or sac:SACOL2392 or elp:P12B_c1661 or sam:MW2318

10. Nitrite:Nitrite Oxidoreductase (rxn16597_c), EC 1.7.6.1
   3 Nitrite <=> H2O + H+ + Nitrate + 2 NO  (cytosol)

11. nitric oxide, NAD(P)H2:oxygen oxidoreductase (rxn03990_c), EC 1.14.12.17
   NADH + 2 O2 + 2 NO => NAD + H+ + 2 Nitrate  (cytosol)

12. 4-(phosphonooxy)threonine:NAD oxidoreductase (rxn11663_c), EC 1.1.1.262
   NAD + 4-(Phosphonooxy)-threonine => NADH + CO2 + 3-Amino-2-oxopropyl phosphate  (cytosol)
   Genes: rhj:HZY79_12550

13. NADH:(quinone-acceptor) oxidoreductase (rxn06429_c), EC 1.6.5.2
   Vitamin K + NADH + H+ <=> Reduced Vitamin K + NAD  (cytosol)
   Genes: pdh:B9T62_06150 or mii:BTJ40_11310 or swa:A284_10550 or bmyo:BG05_2706

14. N-Acetylmuramoyl-Ala amidohydrolase (rxn02875_c), EC 3.5.1.28
   N-Acetylmuramoyl-Ala + H2O <=> N-Acetyl-D-muramoate + L-Alanine  (cytosol)
   Genes: slg:SLGD_02235 or lbh:Lbuc_1998 or seqo:SE1039_10170 or thl:TEH_17920 or bcy:Bcer98_3449 or dfg:B0537_14065 or sxo:SXYL_01066 or bcx:BCA_2566 or sau:SA1458 or sagq:EP23_01240 or cdj:BFC22_03470 or tpz:Tph_c18470 or sae:NWMN_1039 or dpm:FNV33_04275

15. Protein biosynthesis (protein_rxn)
   0.5 L-Alanine + 0.25 L-Arginine + 0.5 L-Asparagine + 0.5 L-Aspartate + 0.05 L-Cysteine + 0.25 L-Glutamine + 0.5 L-Glutamate + 0.5 Glycine + 0.05 L-Histidine + 0.5 L-Isoleucine + 0.5 L-Leucine + 0.5 L-Lysine + 0.25 L-Methionine + 0.5 L-Phenylalanine + 0.25 L-Proline + 0.5 L-Serine + 0.5 L-Threonine + 0.05 L-Tryptophan + 0.25 L-Tyrosine + 0.5 L-Valine + H2O + 20 ATP => Protein biosynthesis + 20 ADP + 20 Phosphate  (cytosol)

16. Biomass Reaction (biomass_GmPos)
   0.4 Protein biosynthesis + 0.15 RNA transcription + 0.05 DNA replication + 0.05 Lipid + 0.2 Cell Wall polymer + 0.2 Cofactor Pool + 20 H2O + 20 ATP => Biomass + 20 ADP + 20 Phosphate  (cytosol)

17. O3-Acetyl-L-serine acetate-lyase (adding hydrogen sulfide) (rxn33241_c), EC 2.5.1.47, 2.5.1.49
   H2S2O3 + O-Acetyl-L-serine + trdrd <=> Acetate + Sulfite + H+ + L-Cysteine + trdox  (cytosol)
   Genes: sesp:BN6_39490 or sau:SA0471 or carc:NY10_1407

18. Hydrogen Sulfide Nadp Oxidoreductase (rxn31408_c)
   3 H2O + NADP + H2S <=> NADPH + 5 H+ + Sulfite  (cytosol)
   Genes: sac:SACOL2639 or bmyc:DJ92_1849

19. O-Succinylhomoserine (Thiol)-Lyase (rxn32907_c), EC 2.5.1.48
   L-Cysteine + O-Succinyl-L-homoserine => Succinate + H+ + Cystathionine  (cytosol)
   Genes: sau:SA0347

20. protoporphyrinogen oxidase (anaerobic) (rxn09180_c), EC 1.3.3.4
   3 Fumarate + ProtoporphyrinogenIX <=> 3 Succinate + Protoporphyrin  (cytosol)

21. Glucose 6-Phosphate Dehydrogenase (G6P-A) (rxn35355_c), EC 1.1.1.49
   NADP + 6-O-phosphonato-alpha-D-glucopyranose <=> NADPH + H+ + 6-phospho-D-glucono-1-5-lactone  (cytosol)
   Genes: sau:SA1336

22. 1.3.1.10-RXN (rxn37889_c), EC 1.3.1.104, 1.3.1.39
   Acyl-[acyl-carrier protein] + NADP <=> trans-2,3-Dehydroacyl-[acyl-carrier protein] + NADPH + H+  (cytosol)
   Genes: sau:SA0869

23. (S)-2-Acetolactate pyruvate-lyase (carboxylating) (rxn34626_c), EC 2.2.1.6
   2-Hydroxyethyl-ThPP + Pyruvate <=> TPP + (2S)-2-hydroxy-2-methyl-3-oxobutanoate  (cytosol)
   Genes: sac:SACOL2043 or sau:SA2008 or sau:SA1860

24. (S)-2-Aceto-2-hydroxybutanoate pyruvate-lyase (carboxylating) (rxn31792_c), EC 2.2.1.6
   2-Oxobutyrate + 2-Hydroxyethyl-ThPP <=> 2-Aceto-2-hydroxybutanoate + TPP  (cytosol)
   Genes: sac:SACOL2043 or sau:SA2008 or sau:SA1860

25. 2-Acetolactate pyruvate-lyase (carboxylating) (rxn33391_c), EC 2.2.1.6
   Pyruvate + 2-Hydroxyethyl-ThPP <=> TPP + ALCTT  (cytosol)
   Genes: sac:SACOL2043 or sau:SA2008 or sau:SA1860

26. ATP:adenylylsulfate 3'-phosphotransferase (rxn03372_c), EC 2.7.1.25
   Adenylylselenate + ATP <=> 3'-Phosphoadenylylselenate + ADP + H+  (cytosol)
   Genes: pcay:FRD00_13355 or pmob:HG718_01310 or gur:Gura_3828 or aoz:HUE56_19560 or bju:BJ6T_83700

27. [enzyme]-S-sulfanylcysteine:tRNA-uridine sulfurtransferase(ATP-hydrolysing) (rxn14132_c), EC 2.8.1.4
   tRNA uridine + C15812 + ATP <=> tRNA containing s2U + C15811 + PPi + AMP  (cytosol)
   Genes: sau:SA1449 or fph:Fphi_1863

28. Acylphosphatase (rxn34191_c), EC 3.6.1.7
   H2O + 1,3-Bisphospho-D-glycerate => Phosphate + H+ + 3-Phosphoglycerate  (cytosol)
   Genes: sau:SA1236

29. Monocarboxylic acid amide amidohydrolase (rxn06522_c), EC 3.5.1.4
   Monocarboxylic acid amide + H2O <=> NH3 + Carboxylic acid  (cytosol)
   Genes: lagg:B0E33_10030 or vei:Veis_0353

30. 2-dehydro-L-idonate:NADP+ 5-oxidoreductase (rxn15833_c), EC 1.1.1.274
   2-Dehydro-D-galactonate + NADP <=> 2,5-diketo-D-gluconate + NADPH + H+  (cytosol)
   Genes: sav:SAV2200 or req:REQ_12270 or arm:ART_3754

31. Histidinol dehydrogenase (rxn28381_c), EC 1.1.1.23
   H2O + 2 NAD + L-Histidinol <=> 2 NADH + 3 H+ + L-Histidine  (cytosol)
   Genes: saa:SAUSA300_2611

32. UDP-N-acetyl-D-glucosamine:protein-O-beta-N-acetyl-D-glucosaminyl transferase (rxn16520_c), EC 2.4.1.255
   [Protein]-L-serine + UDP-N-acetylglucosamine <=> [Protein]-3-O-(N-acetyl-D-glucosaminyl)-L-serine + UDP  (cytosol)
   Genes: cyc:PCC7424_2942 or dfs:HGD76_03640

33. Farnesyl-Diphosphate:Farnesyl-Diphosphate Farnesyltransferase (4,4'-Diapophytoene Forming) (rxn11684_c), EC 2.5.1.96
   2 Farnesyldiphosphate => Dehydrosqualene + 2 PPi + 2 H+  (cytosol)
   Genes: sam:MW2483

34. CTP:tRNA cytidylyltransferase (rxn16221_c), EC 2.7.7.72
   tRNA with a 3' cytidine + CTP <=> tRNA with a 3' CC + PPi + H+  (cytosol)
   Genes: taci:TDSAC_1224 or dak:DaAHT2_2074 or sac:SACOL1497

35. ATP:tRNA adenylyltransferase (rxn16223_c), EC 2.7.7.72
   tRNA with a 3' CC + ATP <=> tRNA with a 3' CCA end + PPi + H+  (cytosol)
   Genes: taci:TDSAC_1224 or dak:DaAHT2_2074 or sac:SACOL1497

36. dTDPglucose 4-epimerase (rxn32605_c), EC 5.1.3.2
   dTDPglucose <=> dTDP-galactose  (cytosol)
   Genes: fra:Francci3_0224 or puv:PUV_23990 or baco:OXB_0094 or sac:SACOL0149 or sac:SACOL0113 or nid:NPIRD3C_0021

37. Glycodeoxycholate amidohydrolase (rxn03094_c), EC 3.5.1.24
   Glycodeoxycholate + H2O <=> Deoxycholate + Glycine  (cytosol)
   Genes: cbb:CLD_2374

38. Taurodeoxycholate amidohydrolase (rxn03095_c), EC 3.5.1.24
   Taurodeoxycholate + H2O <=> Taurine + Deoxycholate  (cytosol)
   Genes: cbb:CLD_2374

39. 2-Propyn-1-al:NAD+ oxidoreductase (rxn32956_c), EC 1.2.1.3
   2-Propyn-1-al + H2O + NAD <=> Propynoate + NADH + 2 H+  (cytosol)
   Genes: sam:MW1861 or sac:SACOL0154 or sau:SA1924

40. 4-Carboxy-4-hydroxy-2-oxoadipate hydro-lyase (rxn03272_c), EC 4.2.1.80
   4-Carboxy-4-hydroxy-2-oxoadipate <=> 4-Carboxy-2-oxo-3-hexenedioate + H2O  (cytosol)
   Genes: ebw:BWG_0239

41. UDP-glucose:ditrans,octacis-undecaprenyl-phosphate glucose phosphotransferase (rxn16485_c), EC 2.7.8.31
   (2Z,6Z,10Z,14Z,18Z,22Z,26Z,30Z,34E,38E)-3,7,11,15,19,23,27,31,35,39,43-undecamethyltetratetraconta-2,6,10,14,18,22,26,30,34,38,42-undecaen-1-yl phosphate + UDP-glucose <=> alpha-D-Glucopyranosyl-diphospho-ditrans,octacis-undecaprenol + UMP  (cytosol)
   Genes: pbor:BSF38_00473 or bfs:BF9343_2695

42. 4,4'-Diapophytoene:Fad Oxidoreductase (rxn16536_c), EC 1.3.8.2
   (4E,6E,8E,10E,12E,14E,16E,18E,20E)-2,6,10,15,19,23-hexamethyltetracosa-2,4,6,8,10,12,14,16,18,20,22-undecaene + 4 FADH2 => 4 FAD + Dehydrosqualene  (cytosol)
   Genes: sau:SA2348

43. tRNA-guanine:queuine tRNA-ribosyltransferase (rxn06485_c), EC 2.4.2.29
   Base Q + tRNA guanine <=> tRNA queuine + Guanine  (cytosol)
   Genes: psf:PSE_3210 or sau:SA1465

44. Protein N6 Octanoyl Lysine Sulfur Sulfurtransferase (rxn31528_c)
   2 S + Protein N6-(octanoyl)lysine + S-Adenosyl-L-methionine <=> L-Methionine + H+ + 5'-Deoxyadenosine + Protein N6-(lipoyl)lysine  (cytosol)
   Genes: sau:SA0785

45. Malate Oxidase (rxn20161_c), EC 1.1.3.3
   O2 + L-Malate => H2O2 + Oxaloacetate  (cytosol)
   Genes: sac:SACOL2362 or sau:SA2400

46. Methanol Hydrogen Peroxide Oxidoreductase (rxn31397_c), EC 1.11.1.21, 1.11.1.6, 1.11.1.7
   Methanol + H2O2 => Formaldehyde + 2 H2O  (cytosol)
   Genes: sau:SA1170 or rsa:RSal33209_0845

47. GDP-mannose:D-Glc-beta-(1->4)-Glc-alpha-1-diphospho-ditrans,octacis-undecaprenol 3-alpha-mannosyltransferase (rxn16581_c), EC 2.4.1.252
   D-Glc-beta-(1->4)-Glc-alpha-1-diphospho-ditrans,octacis-undecaprenol + GDP-mannose <=> D-Man-alpha-(1->3)-D-Glc-beta-(1->4)-D-Glc-alpha-1-diphospho-ditrans,octacis-undecaprenol + GDP  (cytosol)
   Genes: fes:HER31_17020 or prd:F7984_04750

48. Fructokinase (rxn33497_c), EC 2.7.1.1, 2.7.1.4
   ATP + D-Fructose <=> ADP + H+ + D-fructose-6-phosphate  (cytosol)
   Genes: sau:SA1845

49. ATP:N-acetyl-D-glucosamine 1-phosphotransferase (rxn15882_c), EC 2.7.1.162
   ATP + N-Acetyl-beta-D-glucosamine <=> 2-acetamido-2-deoxy-1-O-phosphonato-alpha-D-glucopyranose + ADP + H+  (cytosol)
   Genes: pmz:HMPREF0659_A5818 or metg:HT051_00430

50. acetyl-CoA:phosphinothricin N-acetyltransferase (rxn15875_c), EC 2.3.1.183
   L-2-Amino-4-(hydroxymethylphosphinyl)butanoate + Acetyl-CoA <=> N-Acetylphinothricin + CoA + H+  (cytosol)
   Genes: strc:AA958_19955

51. R05617_c (rxn31476_c)
   14 Farnesylfarnesylgeraniol + 37 1-4-Dihydroxy-2-naphthoate <=> 27 CO2 + 14 PPi + 135 H+ + 47 2dmmq7  (cytosol)
   Genes: sau:SA0894

52. 3'(2'),5'-BISPHOSPHATE-NUCLEOTIDASE-RXN (rxn32810_c), EC 3.1.3.7
   H2O + Adenosine 3-5-bisphosphate => Phosphate + AMP  (cytosol)
   Genes: dat:HRM2_10850 or sam:MW1647 or aae:aq_1630 or kst:KSMBR1_2007

53. Atp:L-Selenomethione S-Adenosyltransferase (rxn03264_c), EC 2.5.1.6
   H2O + ATP + Selenomethionine <=> Se-Adenosylselenomethionine + Phosphate + PPi + H+  (cytosol)
   Genes: sam:MW1728

54. (5-L-Glutamyl)-Peptide:Se-Methylselenocysteine 5-Glutamyltransferase (rxn06817_c), EC 2.3.2.2
   Se-Methylselenocysteine + (5-L-Glutamyl)-peptide <=> 5-L-Glutamyl-Se-methylselenocysteine + Peptide  (cytosol)
   Genes: sae:NWMN_0147

55. gamma-glutamyltranspeptidase family protein (rxn31675_c), EC 2.3.2.2
   Leukotriene C4 + H2O <=> LTD4 + 2-Aminoglutaric acid  (cytosol)
   Genes: sae:NWMN_0147

56. Gamma Glutamyl Beta Aminopropiononitrile Amidohydrolase (rxn31443_c)
   2-Aminoglutaric acid + H+ + L-3-Cyanoalanine => gamma-Glutamyl-3-aminopropiononitrile + H2O + CO2  (cytosol)
   Genes: sae:NWMN_0147

57. 2-oxoglutarate synthase (rxn31312_c), EC 1.2.7.3
   CO2 + H+ + Succinyl-CoA + Reducedferredoxin <=> CoA + 2-Oxoglutarate + Oxidizedferredoxin  (cytosol)
   Genes: sau:SA1132 or sac:SACOL1308

58. rxn03282 (rxn03282_c), EC 1.1.1.1
   5beta-Cholestane-3alpha,7alpha,26-triol + NAD <=> NADH + H+ + 3alpha,7alpha-Dihydroxy-5beta-cholestan-26-al  (cytosol)
   Genes: reh:H16_B1699 or ene:ENT_01630

59. 3alpha,7alpha-Dihydroxy-5beta-cholestan-26-al:NAD+ oxidoreductase (rxn33557_c), EC 1.2.1.3
   3alpha,7alpha-Dihydroxy-5beta-cholestan-26-al + H2O + NAD <=> 3alpha,7alpha-Dihydroxy-5beta-cholestanate + NADH + 2 H+  (cytosol)
   Genes: sam:MW1861 or sac:SACOL0154 or sau:SA1924

60. Dihydrolipoyllysine-Residue (2-Methylpropanoyl)Transferase, Isovaleryl-Coa Forming (rxn35539_c), EC 2.3.1.168
   S-(3-Methylbutanoyl)-dihydrolipoamide + CoA <=> Isovaleryl-CoA + Dihydrolipoamide  (cytosol)
   Genes: sao:SAOUHSC_01611

61. Dihydrolipoamide Dehydrogenase (rxn38078_c), EC 1.8.1.4
   Dihydrolipoamide + NAD <=> Lipoamide + NADH + H+  (cytosol)
   Genes: sau:SA0946 or sam:MW1471

62. PYRUVATEDECARB-RXN (rxn38276_c), EC 1.2.4.1
   Pyruvate + H+ + Lipoamide => S-Acetyldihydrolipoamide + CO2  (cytosol)
   Genes: sau:SA0944 or sau:SA0943-1

63. 3-Methyl-2-Oxobutanoate:Lipoamide Oxidoreductase(Decarboxylating And Acceptor-2-Methylpropanoylating) (rxn30541_c), EC 1.2.4.4
   H+ + 3-Methyl-2-oxobutanoate + Lipoamide => S-(2-Methylpropionyl)-dihydrolipoamide + CO2  (cytosol)
   Genes: sac:SACOL1562 or sta:STHERM_c19760 or sac:SACOL1561

64. 2-oxoisovalerate dehydrogenase, putative / 3-methyl-2-oxobutanoate dehydrogenase, putative / branched-chain alpha-keto acid dehydrogenase E1 alpha subunit, putative (rxn31250_c), EC 1.2.4.4
   2-Oxo-3-methylvalerate + H+ + Lipoamide <=> S-(2-Methylbutanoyl)-dihydrolipoamide + CO2  (cytosol)
   Genes: sac:SACOL1562 or sta:STHERM_c19760 or sac:SACOL1561

65. Dihydrolipoyllysine-Residue (2-Methylpropanoyl)Transferase, 2-Methylbutanoyl-Coa Forming (rxn35537_c), EC 2.3.1.168
   CoA + S-(2-Methylbutanoyl)-dihydrolipoamide <=> 2-Methylbutyryl-CoA + Dihydrolipoamide  (cytosol)
   Genes: sao:SAOUHSC_01611

66. UDP-N-acetylmuramoyl-L-alanyl-gamma-D-glutamyl-L-lysyl-D-alanyl-D-alanine carboxypeptidase (rxn14121_c)
   H2O + UDPMurAc(oyl-L-Ala-D-gamma-Glu-L-Lys-D-Ala-D-Ala) <=> UDP-N-acetylmuramoyl-L-alanyl-D-glutamyl-L-lysyl-D-alanine + D-Alanine  (cytosol)

67. Udp-N-Acetylmuramoyl-L-Alanyl-Gamma-D-Glutamyl-L-Lysyl-D-Alanyl-D-Alanine Carboxypeptidase (rxn06744_c), EC 3.4.17.8
   H2O + UDP-N-acetylmuramoyl-L-alanyl-D-glutamyl-L-lysyl-D-alanyl-D-alanine <=> UDP-N-acetylmuramoyl-L-alanyl-D-glutamyl-L-lysyl-D-alanine + D-Alanine  (cytosol)

68. Fatty acid oxidation (n-C16:0) (rxn10104_c)
   7 NADH + PPi + AMP + 8 Acetyl-CoA + 8 H+ + 7 FADH2 => 7 H2O + ATP + 7 NAD + 8 CoA + 7 FAD + Palmitate  (cytosol)

69. Phospholipase A1 (phosphatidate, n-C16:0) (periplasm) (rxn09126_c), EC 3.1.1.32
   1,2-dihexadecanoyl-sn-glycerol 3-phosphate + H2O <=> 2-hexadecanoyl-sn-glycerol 3-phosphate + H+ + Palmitate  (cytosol)

70. Lysophospholipase L2 (2-acylglycerophosphotidate, n-C16:0) (rxn08820_c), EC 3.1.1.5
   H2O + 2-hexadecanoyl-sn-glycerol 3-phosphate <=> 2 H+ + Glycerol-3-phosphate + Palmitate  (cytosol)

71. Phosphatidylglycerol synthase (n-C16:0) (rxn09111_c), EC 2.7.8.5
   CDP-1,2-dihexadecanoylglycerol + Glycerol-3-phosphate <=> Phosphatidylglycerophosphate dihexadecanoyl + CMP  (cytosol)

72. Lipid composition (lipid_rxn)
   0.005 Phosphatidylglycerophosphate ditetradecanoyl + 0.005 Diglucosyl-1,2 dipalmitoylglycerol + 0.005 Phosphatidylglycerophosphate dihexadecanoyl + 0.005 Phosphatidylglycerol dioctadecanoyl + 0.005 Diglucosyl-1,2 dimyristoylglycerol + 0.005 Monoglucosyl-1,2 dipalmitoylglycerol + 0.005 Monoglucosyl-1,2 dimyristoylglycerol => Lipid  (cytosol)

73. Phosphatidylglycerol synthase (n-C14:0) (rxn09109_c), EC 2.7.8.5
   CDP-1,2-ditetradecanoylglycerol + Glycerol-3-phosphate <=> CMP + Phosphatidylglycerophosphate ditetradecanoyl  (cytosol)

74. Lysophospholipase L2 (2-acylglycerophosphotidate, n-C14:0) (rxn08818_c), EC 3.1.1.5
   H2O + 2-tetradecanoyl-sn-glycerol 3-phosphate <=> 2 H+ + Glycerol-3-phosphate + Myristic acid  (cytosol)

75. Lysophospholipase L2 (2-acylglycerophosphotidate, n-C18:0) (rxn08822_c), EC 3.1.1.5
   H2O + 2-octadecanoyl-sn-glycerol 3-phosphate <=> 2 H+ + Glycerol-3-phosphate + ocdca  (cytosol)

76. Phospholipase A1 (phosphatidate, n-C18:0) (periplasm) (rxn09128_c), EC 3.1.1.32
   1,2-dioctadecanoyl-sn-glycerol 3-phosphate + H2O <=> ocdca + 2-octadecanoyl-sn-glycerol 3-phosphate + H+  (cytosol)

77. Phospholipase A1 (phosphatidate, n-C14:0) (periplasm) (rxn09124_c), EC 3.1.1.32
   1,2-ditetradecanoyl-sn-glycerol 3-phosphate + H2O <=> Myristic acid + 2-tetradecanoyl-sn-glycerol 3-phosphate + H+  (cytosol)

78. DNA replication (dna_rxn)
   dATP + 0.5 dCTP + TTP + 0.5 dGTP + 4 ATP + H2O => DNA replication + 4 ADP + 4 Phosphate + PPi  (cytosol)

79. mevalonate kinase (ctp) (rxn09616_c)
   CTP + Mevalonic acid <=> H+ + CDP + 5-phosphomevalonate  (cytosol)

80. diacylglycerol kinase (n-C16:0) (rxn34879_c), EC 2.7.1.107
   1,2-Diacyl-sn-glycerol dihexadecanoyl + ATP <=> ADP + 1,2-dihexadecanoyl-sn-glycerol 3-phosphate  (cytosol)

81. CDP-Diacylglycerol pyrophostatase (n-C16:0) (rxn08202_c), EC 3.6.1.26
   CDP-1,2-dihexadecanoylglycerol + H2O <=> CMP + H+ + 1,2-dihexadecanoyl-sn-glycerol 3-phosphate  (cytosol)

82. Teichoic acid biosynthesis (teichoicacid_rxn)
   N-Acetyl-beta-D-mannosaminyl-1,4-N-acetyl-D- glucosaminyldiphosphoundecaprenol + CDPglycerol => Teichoic acid + CMP  (cytosol)

83. Gram positive cell wall biosynthesis (GmPos_cellwall)
   1.5 generic peptidoglycan (mass) + 0.05 Teichoic acid => Cell Wall polymer  (cytosol)

84. RNA transcription (rna_rxn)
   0.5 CTP + 0.5 UTP + 2 ATP + 0.5 GTP + H2O => RNA transcription + 2 ADP + 2 Phosphate + PPi  (cytosol)

85. Sodium Pump (rxn18910_c), EC 3.6.3.9, 7.2.2.l
   2 K+ [extracellular] + H2O [extracellular] + ATP [cytosol] + 3 Na+ [extracellular] <=> 2 K+ [cytosol] + ADP [cytosol] + Phosphate [cytosol] + H+ [cytosol] + 3 Na+ [cytosol]

86. palmitoyl-UDP-glucosyltransferase (monoglucosyl) (rxn10280_c)
   UDP-glucose + 1,2-Diacyl-sn-glycerol dihexadecanoyl <=> Monoglucosyl-1,2 dipalmitoylglycerol + UDP  (cytosol)

87. palmitoyl-UDP-glucosyltransferase (diglucosyl) (rxn10271_c)
   UDP-glucose + Monoglucosyl-1,2 dipalmitoylglycerol <=> UDP + Diglucosyl-1,2 dipalmitoylglycerol  (cytosol)

88. Peptidoglycan synthesis (peptidoglycan_rxn)
   Undecaprenyl-diphospho-N-acetylmuramoyl-(N-acetylglucosamine)-L-alanyl-gamma-D-glutamyl-L-lysyl-D-alanyl-D-alanine + Undecaprenyl-diphospho-N-acetylmuramoyl--N-acetylglucosamine-L-ala-D-glu-meso-2-6-diaminopimeloyl-D-ala-D-ala + 4 ATP + H2O => generic peptidoglycan (mass) + Bactoprenyl diphosphate + 0.5 D-Alanine + 4 ADP + 4 Phosphate  (cytosol)

89. Fatty acid oxidation (tetradecanoate) (rxn10105_c)
   6 NADH + PPi + AMP + 7 Acetyl-CoA + 7 H+ + 6 FADH2 => 6 H2O + ATP + 6 NAD + 7 CoA + 6 FAD + Myristic acid  (cytosol)

90. Cofactor Pool (cofactor_rxn)
   0.005 Mn2+ + 0.005 BIOT + 0.005 PAN + 0.005 Pyridoxol + 0.005 Folate + 0.005 Nicotinamide + 0.005 ABEE + 0.005 Riboflavin + 0.005 Thiamin + 0.005 Co2+ + 0.005 Mg + 0.005 Na+ + 0.005 Ca2+ + 0.005 Fe2+ + 0.005 K+ + 0.005 Cl- + 0.005 Acetyl-CoA + 0.0005 CoA + 0.0005 FAD + 0.005 NAD + 0.005 NADH + 0.005 NADP + 0.005 NADPH + 0.005 ATP + 0.005 ADP + 0.5 Phosphate + 0.005 PPi + 0.005 GTP + 0.005 GDP => Cofactor Pool  (cytosol)

91. Fatty acid oxidation (octadecanoate) (rxn10106_c)
   8 NADH + PPi + AMP + 9 Acetyl-CoA + 9 H+ + 8 FADH2 => 8 H2O + ATP + 8 NAD + 9 CoA + 8 FAD + ocdca  (cytosol)

92. CDP-Diacylglycerol pyrophostatase (n-C14:0) (rxn08200_c), EC 3.6.1.26
   CDP-1,2-ditetradecanoylglycerol + H2O <=> CMP + H+ + 1,2-ditetradecanoyl-sn-glycerol 3-phosphate  (cytosol)

93. Phosphatidate phosphatase (n-C14:0) (rxn09063_c), EC 3.1.3.4
   H2O + 1,2-ditetradecanoyl-sn-glycerol 3-phosphate <=> 1,2-Diacyl-sn-glycerol ditetradecanoyl + Phosphate + H+  (cytosol)

94. myristoyl-UDP-glucosyltransferase (monoglucosyl) (rxn10281_c)
   UDP-glucose + 1,2-Diacyl-sn-glycerol ditetradecanoyl <=> UDP + Monoglucosyl-1,2 dimyristoylglycerol  (cytosol)

95. myristoyl-UDP-glucosyltransferase (diglucosyl) (rxn10272_c)
   Monoglucosyl-1,2 dimyristoylglycerol + UDP-glucose <=> Diglucosyl-1,2 dimyristoylglycerol + UDP  (cytosol)

96. Methenyltetrahydrofolate cyclohydrolase (rxn34053_c), EC 3.5.4.9
   H2O + 5-Methyltetrahydrofolate => 4 H+ + 10-Formyltetrahydrofolate  (cytosol)

97. Acetyl-Coa Carboxylase (Biotin-Dependent) (rxn34705_c), EC 6.4.1.2
   Carboxybiotin-carboxyl-carrier protein + Acetyl-CoA <=> Malonyl-CoA + Holo-[carboxylase]  (cytosol)
   Genes: sae:NWMN_1595 or sam:MW1643

98. biotin carboxylase (rxn34708_c), EC 6.3.4.14
   ATP + H2CO3 + Holo-[carboxylase] <=> ADP + Phosphate + H+ + Carboxybiotin-carboxyl-carrier protein  (cytosol)
   Genes: sau:SA1357 or sau:SA1434

99. cardiolipin hydrolase (periplasm, n-C18:0) (rxn08224_c)
   cardiolipin tetraoctadecanoyl + H2O <=> Phosphatidylglycerol dioctadecanoyl + 1,2-dioctadecanoyl-sn-glycerol 3-phosphate  (cytosol)

100. cardiolipin synthase (periplasmic, n-C18:0) (rxn08231_c)
   2 Phosphatidylglycerol dioctadecanoyl <=> Glycerol + cardiolipin tetraoctadecanoyl  (cytosol)

Genes: aprs:BI364_15345, llm:llmg_2331, sau:SA0131, sau:SA1940, sau:SA1184, gtl:EP073_00665, rir:BN877_I1276, wen:wHa_01880, mzi:HWN40_09105, emt:CPZ25_011810, hmr:Hipma_0333, apai:APAC_0499, cad:Curi_c28900, tjr:TherJR_1765, mev:Metev_1159, mfol:DXT68_14260, sac:SACOL0251, sau:SA0913, sau:SA0910, sau:SA0911, sau:SA0912, sac:SACOL2395, sac:SACOL2392, elp:P12B_c1661, sam:MW2318, rhj:HZY79_12550, pdh:B9T62_06150, mii:BTJ40_11310, swa:A284_10550, bmyo:BG05_2706, slg:SLGD_02235, lbh:Lbuc_1998, seqo:SE1039_10170, thl:TEH_17920, bcy:Bcer98_3449, dfg:B0537_14065, sxo:SXYL_01066, bcx:BCA_2566, sau:SA1458, sagq:EP23_01240, cdj:BFC22_03470, tpz:Tph_c18470, sae:NWMN_1039, dpm:FNV33_04275, sesp:BN6_39490, sau:SA0471, carc:NY10_1407, sau:SA0946, sam:MW1471, sau:SA1336, sau:SA0869, sac:SACOL2043, sau:SA2008, sau:SA1860, pcay:FRD00_13355, pmob:HG718_01310, gur:Gura_3828, aoz:HUE56_19560, bju:BJ6T_83700, sac:SACOL2639, bmyc:DJ92_1849, sau:SA1449, fph:Fphi_1863, sau:SA1236, lagg:B0E33_10030, vei:Veis_0353, sav:SAV2200, req:REQ_12270, arm:ART_3754, saa:SAUSA300_2611, sae:NWMN_1595, sam:MW1643, sau:SA0944, sau:SA0943-1, cyc:PCC7424_2942, dfs:HGD76_03640, sam:MW2483, sau:SA1357, sau:SA1434, taci:TDSAC_1224, dak:DaAHT2_2074, sac:SACOL1497, fra:Francci3_0224, puv:PUV_23990, baco:OXB_0094, sac:SACOL0149, sac:SACOL0113, nid:NPIRD3C_0021, cbb:CLD_2374, sam:MW1861, sac:SACOL0154, sau:SA1924, ebw:BWG_0239, pbor:BSF38_00473, bfs:BF9343_2695, sau:SA2348, sac:SACOL1562, sta:STHERM_c19760, sac:SACOL1561, psf:PSE_3210, sau:SA1465, sau:SA0785, sac:SACOL2362, sau:SA2400, sau:SA1170, rsa:RSal33209_0845, fes:HER31_17020, prd:F7984_04750, sau:SA1845, pmz:HMPREF0659_A5818, metg:HT051_00430, strc:AA958_19955, sau:SA0894, dat:HRM2_10850, sam:MW1647, aae:aq_1630, kst:KSMBR1_2007, sam:MW1728, sae:NWMN_0147, sau:SA1132, sac:SACOL1308, reh:H16_B1699, ene:ENT_01630, sao:SAOUHSC_01611, sau:SA0347